Path2Models BMID000000140769: Inositol phosphate metabolism
Organism: Shigella flexneri 2a str. 2457T
8 reactions and 6 genes.
The model assigns no subsystems; reactions are grouped by the KEGG pathway of their KEGG reaction, so a group may be only a fragment of its pathway. Arrows are two-way because the pipeline did not curate directions.

reaction | equation | compartment | EC | gene rule | PMID
D-glyceraldehyde-3-phosphate aldose-ketose-isomerase | glycerone phosphate <=> D-glyceraldehyde 3-phosphate | intracellular | 5.3.1.1 | S3750 or MetaCyc_TPIA_MONOMER | -
myo-inositol-hexakisphosphate 4-phosphohydrolase | H2O + 1D-myo-inositol hexakisphosphate <=> 1D-myo-inositol 1,2,3,5,6-pentakisphosphate(10-) + phosphate | intracellular | 3.1.3.26, 3.1.3.62 | S1048 | -
1D-myo-Inositol 4-phosphate phosphohydrolase | H2O + 1D-myo-inositol 4-phosphate(2-) <=> myo-inositol + phosphate | intracellular | 3.1.3.25 | S2752 | -
1D-myo-Inositol 3-phosphate phosphohydrolase | H2O + 1D-myo-inositol 3-phosphate(2-) <=> myo-inositol + phosphate | intracellular | 3.1.3.25 | S2752 or MetaCyc_SUHB_MONOMER | -
1D-myo-Inositol 1-phosphate phosphohydrolase | H2O + 1D-myo-inositol 1-phosphate(2-) <=> myo-inositol + phosphate | intracellular | 3.1.3.25 | S2752 | -
1D-myo-inositol-3-phosphate lyase (isomerizing) | beta-D-glucose 6-phosphate(2-) <=> 1D-myo-inositol 3-phosphate(2-) | intracellular | 5.5.1.4 | - | -
1-Phosphatidyl-1D-myo-inositol-4,5-bisphosphate inositoltrisphosphohydrolase | H2O + 1-phosphatidyl-1D-myo-inositol 3,4-bisphosphate <=> H(+) + 1D-myo-inositol 1,4,5-trisphosphate + 1,2-diacyl-sn-glycerol | intracellular | 3.1.4.11 | - | -
myo-Inositol-hexakisphosphate 3-phosphohydrolase | H2O + 1D-myo-inositol hexakisphosphate <=> 1D-myo-inositol 1,2,4,5,6-pentakisphosphate(10-) + phosphate | intracellular | 3.1.3.62, 3.1.3.8 | MetaCyc_AGP_MONOMER | -